One subsystem of AGORA2 Staphylococcus epidermidis NIH04008, a genome-scale metabolic model of Staphylococcus epidermidis NIH04008, version 2.01: 23 reactions and 15 genes.

1. Carbamoyl-Phosphate Synthase (Glutamine-Hydrolysing), EC 6.3.5.5
   2 ATP + L-glutamine + H2O + Bicarbonate => 2 ADP + Carbamoyl phosphate + L-glutamate + 2 H+ + phosphate  (cytosol)
   Genes: 979222.3.1305_4.peg or 979222.3.1306_1.peg

2. aspartate carbamoyltransferase, EC 2.1.3.2
   L-aspartate + Carbamoyl phosphate => N-Carbamoyl-L-aspartate + H+ + phosphate  (cytosol)
   Genes: 979222.3.1303_5.peg

3. Dihydroorotase, EC 3.5.2.3
   (S)-dihydroorotate + H2O <=> N-Carbamoyl-L-aspartate + H+  (cytosol)
   Genes: 979222.3.1304_6.peg

4. CTP Synthase (Glutamine), EC 6.3.4.2
   ATP + L-glutamine + H2O + UTP => ADP + CTP + L-glutamate + 2 H+ + phosphate  (cytosol)
   Genes: 979222.3.2271_19.peg

5. dihydoorotic acid dehydrogenase (quinone8), EC 1.3.5.2
   (S)-dihydroorotate + Ubiquinone-8 => Orotate + Ubiquinol-8  (cytosol)
   Genes: 979222.3.1109_7.peg

6. Orotidine-5-phosphate pyrophosphate phosphoribosyltransferase, EC 2.4.2.10
   Orotate + 5-Phospho-alpha-D-ribose 1-diphosphate => Orotidine 5-phosphate + Diphosphate  (cytosol)
   Genes: 979222.3.1308_13.peg

7. Orotidine-5-Phosphate Decarboxylase, EC 4.1.1.23
   H+ + Orotidine 5-phosphate => CO2 + UMP  (cytosol)
   Genes: 979222.3.1307_14.peg

8. dihydroorotic acid (menaquinone-8), EC 1.3.5.2
   (S)-dihydroorotate + Menaquinone 8 => Menaquinol 8 + Orotate  (cytosol)
   Genes: 979222.3.1109_7.peg

9. Uridine Kinase (ATP:Uridine), EC 2.7.1.213, 2.7.1.48
   ATP + Uridine => ADP + H+ + UMP  (cytosol)
   Genes: HMPREF9972_RS09285 or udk

10. cytidine kinase (dCTP:Cytidine), EC 2.7.1.48
   Cytidine + dCTP => CMP + dCDP + H+  (cytosol)
   Genes: HMPREF9972_RS09285

11. cytidine kinase (dUTP:Cytidine), EC 2.7.1.48
   Cytidine + dUTP => CMP + dUDP + H+  (cytosol)
   Genes: HMPREF9972_RS09285

12. cytidine kinase (dATP:Cytidine), EC 2.7.1.48
   Cytidine + dATP => CMP + dADP + H+  (cytosol)
   Genes: HMPREF9972_RS09285

13. cytidine kinase (dGTP:Cytidine), EC 2.7.1.48
   Cytidine + dGTP => CMP + dGDP + H+  (cytosol)
   Genes: HMPREF9972_RS09285

14. cytidine kinase (dTTP:Cytidine), EC 2.7.1.48
   Cytidine + dTTP => CMP + dTDP + H+  (cytosol)
   Genes: HMPREF9972_RS09285

15. uridine kinase (GTP:Uridine), EC 2.7.1.48
   GTP + Uridine => GDP + H+ + UMP  (cytosol)
   Genes: HMPREF9972_RS09285 or udk

16. uridine kinase (ITP:Uridine), EC 2.7.1.48
   ITP(3-) + Uridine => H+ + IDP(3-) + UMP  (cytosol)
   Genes: HMPREF9972_RS09285 or udk

17. uridine kinase (UTP:Uridine), EC 2.7.1.48
   Uridine + UTP => H+ + UDP + UMP  (cytosol)
   Genes: HMPREF9972_RS09285

18. uridine kinase (dCTP:Uridine), EC 2.7.1.48
   dCTP + Uridine => dCDP + H+ + UMP  (cytosol)
   Genes: HMPREF9972_RS09285

19. uridine kinase (dUTP:Uridine), EC 2.7.1.48
   dUTP + Uridine => dUDP + H+ + UMP  (cytosol)
   Genes: HMPREF9972_RS09285

20. uridine kinase (dATP:Uridine), EC 2.7.1.48
   dATP + Uridine => dADP + H+ + UMP  (cytosol)
   Genes: HMPREF9972_RS09285

21. uridine kinase (dGTP:Uridine), EC 2.7.1.48
   dGTP + Uridine => dGDP + H+ + UMP  (cytosol)
   Genes: HMPREF9972_RS09285

22. uridine kinase (dTTP:Uridine), EC 2.7.1.48
   dTTP + Uridine => dTDP + H+ + UMP  (cytosol)
   Genes: HMPREF9972_RS09285

23. yUMP synthetase, EC 4.2.1.70
   alpha-D-Ribose 5-phosphate + uracil <=> H2O + Pseudouridine 5-phosphate  (cytosol)
   Genes: (HMPREF9972_RS06980 and HMPREF9972_RS11810) or (unknown gene and HMPREF9972_RS06615 and HMPREF9972_RS10740 and unknown gene and HMPREF9972_RS09910 and unknown gene)

Subsystem: Pyrimidine synthesis